One subsystem of SRR9206397.asm1 (Gibbons-Lab/2021_microbiome_course_data), a genome-scale metabolic model of an organism or community that the file does not name: 12 reactions and 9 genes.
The model file names no subsystems; reactions are grouped by the subsystem or pathway that their identifiers have in BiGG, VMH, KEGG or MetaCyc, so a group may be only a fragment of its pathway.

1. Aldehyde dehydrogenase  aminoacetaldehyde  NAD
   Aminoacetaldehyde C2H5NO + H2O + NAD+ => Glycine + 2 H+ + NADH  (cytosol)

2. Arabinose reductase, EC 1.1.1.2, 1.1.1.21
   L-Arabinose + H+ + NADPH <=> L Arabinitol + NADP+  (cytosol)
   Genes: k141_115_17

3. Galactarate dehydratase, EC 4.2.1.42
   D Galactarate => 5 Dehydro 4 deoxy D glucarate + H2O  (cytosol)
   Genes: k141_47_116

4. 5 dehydro 4 deoxyglucarate aldolase, EC 4.1.2.20
   5 Dehydro 4 deoxy D glucarate => 2 Hydroxy 3 oxopropanoate + Pyruvate  (cytosol)

5. 2 hydroxy 3 oxopropionate reductase  NAD, EC 1.1.1.60
   (R)-Glycerate + NAD+ <=> 2 Hydroxy 3 oxopropanoate + H+ + NADH  (cytosol)

6. Glyoxalate carboligase, EC 4.1.1.47
   2 Glyoxylate + H+ => 2 Hydroxy 3 oxopropanoate + CO2  (cytosol)
   Genes: k141_28_43

7. Gluconokinase, EC 2.7.1.12
   ATP + D Gluconate <=> 6-Phospho-D-gluconate + ADP + H+  (cytosol)
   Genes: k141_142_10

8. Inositol catabolic reactions  lumped
   2-Inosose + ATP => ADP + Dihydroxyacetone phosphate + 2 H+ + Malonate semialdehyde  (cytosol)
   Genes: k141_120_18 and k141_25_17 and k141_28_43

9. Alpha N arabinofuranosidase
   Alpha L Arabinan + 3 H2O => 3 L-Arabinose  (extracellular space)
   Genes: k141_50_27

10. Methyl cis aconitase
   2-Methylcitrate <=> Methylisocitrate  (cytosol)

11. B phosphoglucomutase, EC 5.4.2.6
   Beta D glucose 6 phosphate <=> Beta D Glucose 1 phosphate  (cytosol)
   Genes: k141_96_9

12. Succinate dehydrogenase
   FADH2 [cytosol] + 2 H+ [extracellular space] + Menaquinone 7 [cytosol] => FAD [cytosol] + 2 H+ [cytosol] + Menaquinol 7 [cytosol]
   Genes: k141_34_4

Genes: k141_115_17, k141_47_116, k141_28_43, k141_142_10, k141_120_18, k141_25_17, k141_50_27, k141_96_9, k141_34_4

Subsystem: Carbohydrates and related molecules